SRR9220540.asm1 (Gibbons-Lab/2021_microbiome_course_data): genome-scale metabolic model of an organism or community that the file does not name
File SRR9220540.asm1.xml.gz in the GitHub repository Gibbons-Lab/2021_microbiome_course_data.
Description: This model was built with CarveMe version 1.5.1

The model has 4170 reactions, 2295 metabolites and 1960 genes. Metabolites by compartment: cytosol 1337, periplasm 481, extracellular space 477.
The model file names no subsystems; reactions are grouped by the subsystem or pathway that their identifiers have in BiGG, VMH, KEGG or MetaCyc, so a group may be only a fragment of its pathway.

Subsystems (reactions, genes):
- Exchange and demand reactions: 473, 0
- Transport, Inner Membrane: 413, 338
- Transport, Outer Membrane Porin: 286, 13
- Transport: 236, 282
- Alternate Carbon Metabolism: 213, 275
- Cofactor and Prosthetic Group Biosynthesis: 163, 228
- Glycerophospholipid metabolism: 162, 37
- Nucleotide Salvage Pathway: 151, 144
- Fatty Acid Metabolism: 143, 23
- Inorganic Ion Transport and Metabolism: 111, 122
- Transport, Outer Membrane: 95, 27
- PHAs Metabolism: 73, 4
- Transport, extracellular: 67, 93
- Reactions with no subsystem: 60, 53
- Oxidative Phosphorylation: 60, 127
- Amino Acid Metabolism: 59, 30
- Arginine and proline metabolism: 59, 67
- Membrane Lipid Metabolism: 57, 28
- Cell Envelope Biosynthesis: 53, 54
- Nucleotide Metabolism: 53, 26
- Murein Recycling: 38, 51
- Glycolysis / Gluconeogenesis: 34, 82
- Purine and Pyrimidine Biosynthesis: 31, 58
- Methionine Metabolism: 31, 35
- Nitrogen metabolism: 28, 34
- Valine, leucine, and isoleucine metabolism: 26, 42
- Tyrosine, Tryptophan, and Phenylalanine Metabolism: 26, 50
- Cofactor and Prosthetic Group Metabolism: 24, 34
- Transport, ABC system: 23, 28
- Pyruvate metabolism: 23, 54
- Pyrimidine metabolism: 22, 12
- Amino acids and related molecules: 21, 20
- Alternate Carbon and Nitrogen source, Amines and Polyamines Metabolism: 21, 14
- Cysteine Metabolism: 20, 45
- Citric Acid Cycle: 19, 46
- Folate Metabolism: 19, 33
- Carbohydrates and related molecules: 19, 16
- Transport, solvent extrusion: 19, 12
- Butanoate metabolism: 18, 26
- Threonine and Lysine Metabolism: 18, 43
- Histidine metabolism: 18, 26
- Glycine and Serine Metabolism: 17, 40
- Murein Biosynthesis: 16, 21
- Starch and sucrose metabolism: 15, 18
- Pentose phosphate pathway: 15, 33
- Alternate Carbon and Nitrogen source, Dipeptide Metabolism: 14, 2
- Lysine metabolism: 13, 12
- ATP-driven transport: 13, 18
- Energy Production and Conversion: 12, 10
- Valine, leucine and isoleucine degradation: 12, 18
- Aromatic Compound degradation: 12, 9
- Nucleotides and nucleic acids: 11, 7
- Carbohydrate Metabolism: 11, 9
- Purine metabolism: 11, 12
- Alanine and Aspartate Metabolism: 11, 27
- Iron uptake and metabolism: 11, 10
- Xenobiotic tolerance: 11, 4
- Lipids: 10, 13
- Phenylalanine, tyrosine and tryptophan biosynthesis: 10, 13
- Alternate Carbon and Nitrogen source, D Amino acids Metabolism: 9, 2
- 4 hydroxyphenylacetate catabolism: 9, 6
- Aromatic Compounds Degradation, Toluene Pathway: 9, 1
- Fructose and mannose metabolism: 9, 15
- Glutamate metabolism: 9, 23
- Central Metabolism: 8, 16
- Methylglyoxal Metabolism: 8, 19
- Fatty Acid Degradation: 8, 16
- Vitamins and Cofactor Biosynthesis: 8, 6
- Lipid Metabolism: 8, 8
- Secondary transporters: 8, 13
- Phosphate and sulfur: 8, 3
- Anaplerotic Reactions: 8, 14
- Metabolite Repair: 8, 2
- Alternate Carbon, Levulinate Metabolism: 7, 2
- Lysine biosynthesis: 7, 6
- Nucleotides: 7, 8
- Glycine, serine and threonine metabolism: 7, 17
- Energy Metabolism: 7, 15
- Fatty acid activation: 7, 10
- Mannan Metabolism: 7, 1
- Aromatic Compounds Degradation, B Ketoadipate pathway: 6, 6
- Glyoxylate Metabolism: 6, 12
- Aromatic Compounds Degradation, Nicotinic acid pathway: 6, 2
- Selenoamino acid metabolism: 6, 7
- Redox Metabolism: 6, 11
- Heavy Metal Tolerance: 6, 4
- Galactose metabolism: 6, 5
- Terpenoid backbone biosynthesis: 6, 4
- NAD Metabolism: 6, 10
- Polyprenyl Metabolism: 6, 4
- Aromatic Acid Breakdown: 5, 9
- Propanoate metabolism: 5, 3
- Transport of unknown mechanism: 5, 1
- TCA cycle: 5, 10
- PEP-dependent transporter: 5, 15
- Membrane bioenergetics: 5, 16
- Glyoxylate and dicarboxylate metabolism: 5, 14
- Folate biosynthesis: 5, 6
- Tyrosine metabolism: 5, 3
- Glycolysis: 4, 3
- Stickland Reaction: 4, 4
- Other Amino Acid Metabolism: 4, 4
- Sulfur metabolism: 4, 5
- Pyrimidine catabolism: 4, 3
- Sterol Biosynthesis: 4, 1
- Fatty acid synthesis: 4, 11
- Xylan Metabolism: 4, 2
- Glutathione metabolism: 4, 5
- Pentose and glucuronate interconversions: 3, 3
- Amino acid metabolism: Valine, Leucine and Isoleucine biosynthesis: 3, 4
- Riboflavin metabolism: 3, 10
- Phosphonate and phosphinate metabolism: 3, 1
- Thiamine metabolism: 3, 2
- Purine metabolism (De novo): 3, 5
- Glycerolipid metabolism: 3, 10
- Tryptophan metabolism: 3, 9
- Vitamin B12 and protoheme metabolism: 3, 2
- Nicotinate and nicotinamide metabolism: 3, 3
- Cell Envelope Biosynthesis, Cellulose Metabolism: 3, 5
- Lysine degradation: 3, 4
- One carbon pool by folate: 3, 6
- Oxidoreduction of electron transfer metabolites: 3, 5
- Alternate Carbon source: 3, 4
- Respiratory chain: 3, 11
- Inorganic polyphosphates metabolism: 3, 2
- Channel-type facilitator: 3, 11
- Cell Wall/Membrane/Envelope Metabolism: 3, 3
- Inositol phosphate metabolism: 3, 4
- Phenylalanine metabolism: 3, 3
- Pantothenate and CoA biosynthesis: 2, 2
- Ubiquinone and other terpenoid-quinone biosynthesis: 2, 2
- Benzoate degradation: 2, 4
- penicillin breakdown: 2, 4
- Coenzymes and prosthetic groups: 2, 2
- beta-Alanine metabolism: 2, 4
- Alternate Carbon and Nitrogen source, Ectoine Metabolism: 2, 2
- ROS Detoxification: 2, 6
- Glycerolipid Synthesis: 2, 2
- Sulfite metabolism: 2, 4
- Aromatic Compounds Degradation, Phenylacetyl CoA Catabolom: 2, 1
- Membrane Metabolism: 2, 5
- Putative Transporters: 2, 2
- Glucan Metabolism: 2, 2
- Mannitol Metabolism: 2, 1
- Nitrite metabolism: 2, 2
- Biomass and maintenance functions: 2, 2
- Gluconeogenesis: 2, 4
- Aminosugar metabolism: 2, 6
- Alternate Carbon: 1, 1
- Alanine, aspartate and glutamate metabolism: 1, 2
- Urea cycle and metabolism of amino groups: 1, 1
- Cofactor and Prosthetic Group Biosynthesis, Thiamine Metabolism: 1, 0
- PHB byosynthesis: 1, 1
- Aminosugars metabolism: 1, 1
- Alternate Carbon, Butanediol Metabolism: 1, 2
- Vitamins & Cofactor Biosynthesis: 1, 0
- Amino acid metabolism: Cysteine and Methionine metabolism: 1, 1
- IMP Biosynthesis: 1, 3
- Ubiquinone Biosynthesis: 1, 1
- Cofactor and Prosthetic Group Biosynthesis, Pantothenate and CoA Biosynthesis: 1, 1
- Urea cycle/amino group metabolism: 1, 1
- ARG transport: 1, 1
- Alternate Carbon and Nitrogen source, Nucleotide Metabolism: 1, 0
- Other function: 1, 1
- Carbon metabolism: 1, 2
- UTP/CTP de novo Synthesis: 1, 1
- Alternate Carbon, Ascorbate and Aldarate Metabolism: 1, 1
- Methionine Salvage: 1, 0
- Methane metabolism: 1, 11
- Photosynthesis: 1, 2
- Cholesterol metabolism: 1, 4
- Photorespiration/Glyoxylate Degredation: 1, 1
- Calvin cycle/Pentose phosphate pathway: 1, 1
- Hydrogen production: 1, 2
- Phenylacetyl-CoA pathway: 1, 1
- Teichoic acid biosynthesis: 1, 1
- Citrate cycle (TCA cycle): 1, 1
- Fatty acid elongation: 1, 9
- Laminarine Metabolism: 1, 2
- Cofactor and Prosthetic Group Biosynthesis, Terpenoid backbone biosynthesis: 1, 2
- 1 2 Propanediol Catabolism: 1, 2
- Inositol Metabolism: 1, 1
- Cofactor biosynthesis: Folate biosynthesis: 1, 2
- Other: 1, 0
- NO3 transport: 1, 2
- Porphyrin and chlorophyll metabolism: 1, 1
- Pyruvate metabolism/TCA Reactions: 1, 1
- Glyoxylate Biosynthesis: 1, 0
- Aromatic Compounds Degradation, Homogentisate pathway: 1, 0
- Phosphonate and phosphate metabolism: 1, 2
- CoA Biosynthesis: 1, 1
- Translation: 1, 2
- Vitamin B6 metabolism: 1, 2
- Raffinose Metabolism: 1, 1
- siderophore biosynthesis: 1, 1
- superoxide radicals degradation: 1, 1
- Glycogen and sucrose metabolism: 1, 1
- FUM transport: 1, 1
- Sulfur Cysteine and methionine metabolism: 1, 1
- UREA CYCLE: 1, 1

Biomass reaction Biomass reaction: 0.000223 10-Formyltetrahydrofolate + 0.513689 L-Alanine + 0.000223 S-Adenosyl-L-methionine + 0.295792 L-Arginine + 0.241055 L-Asparagine + 0.241055 L-Aspartate + 54.1248 ATP + 0.005205 Calcium + 0.005205 Chloride + 0.000576 Coenzyme A + 0.0001 Co2+ + 0.133508 CTP + 0.000709 Copper + 0.09158 L-Cysteine + 0.026166 DATP + 0.027017 DCTP + 0.027017 DGTP + 0.026166 DTTP + 0.000223 Flavin adenine dinucleotide oxidized + 0.006715 Fe2+ + 0.007808 Iron (Fe3+) + 0.26316 L-Glutamine + 0.26316 L-Glutamate + 0.612638 Glycine + 0.215096 GTP + 48.6015 H2O + 0.094738 L-Histidine + 0.290529 L-Isoleucine + 0.195193 Potassium + 0.450531 L-Leucine + 0.343161 L-Lysine + 0.153686 L-Methionine + 0.008675 Magnesium + 0.000223 5,10-Methylenetetrahydrofolate + 0.000691 Manganese + 0.0001 Menaquinol 8 + 0.001831 Nicotinamide adenine dinucleotide + 0.000447 Nicotinamide adenine dinucleotide phosphate + 0.185265 L-Phenylalanine + 0.221055 L-Proline + 0.000223 Pyridoxal 5'-phosphate + 0.000223 Riboflavin C17H20N4O6 + 0.215792 L-Serine + 0.004338 Sulfate + 0.000223 5,6,7,8-Tetrahydrofolate + 0.000223 Thiamine diphosphate + 0.253687 L-Threonine + 0.056843 L-Tryptophan + 0.137896 L-Tyrosine + 0.1 Undecaprenyl-diphospho-N-acetylmuramoyl-(N-acetylglucosamine)-L-ala-D-glu-meso-2,6-diaminopimeloyl-D-ala-D-ala + 0.144104 UTP + 0.423162 L-Valine + 0.000341 Zinc => 53.95 ADP + 53.95 H+ + 53.9457 Phosphate + 0.773903 Diphosphate